EMBL GEMs Butyrivibrio proteoclasticus B316: Threonine and Lysine Metabolism
Organism: Butyrivibrio proteoclasticus B316
12 reactions and 11 genes.
The model file names no subsystems; reactions are grouped by the subsystem or pathway that their identifiers have in BiGG, VMH, KEGG or MetaCyc, so a group may be only a fragment of its pathway.

1. Aspartate kinase (ASPK), EC 2.7.2.4
   L-Aspartate + ATP <=> 4-Phospho-L-aspartate + ADP  (cytosol)
   Genes: WP_013281826.1

2. L-allo-threonine dehydrogenase (ATHRDHr), EC 1.1.1.381
   L-Allo-threonine + Nicotinamide adenine dinucleotide phosphate <=> L-2-Amino-3-oxobutanoate + H+ + Nicotinamide adenine dinucleotide phosphate - reduced  (cytosol)

3. Homoserine dehydrogenase (NADPH) (HSDy), EC 1.1.1.3
   L-Homoserine + Nicotinamide adenine dinucleotide phosphate <=> L-Aspartate 4-semialdehyde + H+ + Nicotinamide adenine dinucleotide phosphate - reduced  (cytosol)
   Genes: WP_013281827.1

4. Dihydrodipicolinate synthase (DHDPS)
   L-Aspartate 4-semialdehyde + Pyruvate => 2,3-Dihydrodipicolinate + H+ + 2 H2O  (cytosol)
   Genes: WP_013281840.1

5. Dihydrodipicolinate reductase (NADPH) (DHDPRy), EC 1.3.1.26
   2,3-Dihydrodipicolinate + H+ + Nicotinamide adenine dinucleotide phosphate - reduced => Nicotinamide adenine dinucleotide phosphate + 2,3,4,5-Tetrahydrodipicolinate  (cytosol)
   Genes: WP_013281839.1

6. Tetrahydrodipicolinate succinylase (THDPS), EC 2.3.1.117
   H2O + Succinyl-CoA + 2,3,4,5-Tetrahydrodipicolinate => Coenzyme A + N-Succinyl-2-L-amino-6-oxoheptanedioate  (cytosol)
   Genes: WP_081441798.1

7. Succinyldiaminopimelate transaminase (SDPTA), EC 2.6.1.17
   2-Oxoglutarate + N-Succinyl-LL-2,6-diaminoheptanedioate <=> L-Glutamate + N-Succinyl-2-L-amino-6-oxoheptanedioate  (cytosol)
   Genes: WP_013281198.1

8. Succinyl-diaminopimelate desuccinylase (SDPDS), EC 3.5.1.18
   H2O + N-Succinyl-LL-2,6-diaminoheptanedioate => LL-2,6-Diaminoheptanedioate + Succinate  (cytosol)

9. Diaminopimelate epimerase (DAPE), EC 5.1.1.7
   LL-2,6-Diaminoheptanedioate <=> Meso-2,6-Diaminoheptanedioate  (cytosol)
   Genes: WP_013281774.1

10. Diaminopimelate decarboxylase (DAPDC), EC 4.1.1.20
   Meso-2,6-Diaminoheptanedioate + H+ => CO2 + L-Lysine  (cytosol)
   Genes: WP_026662743.1

11. Lysine decarboxylase (LYSDC), EC 4.1.1.18
   H+ + L-Lysine => 1,5-Diaminopentane + CO2  (cytosol)
   Genes: WP_013279492.1 or WP_013280589.1

12. Threonine synthase (THRS), EC 4.2.3.1
   H2O + O-Phospho-L-homoserine => Phosphate + L-Threonine  (cytosol)
   Genes: WP_013280455.1

Genes: WP_013281826.1, WP_026662743.1, WP_013281774.1, WP_013281839.1, WP_013281840.1, WP_013281827.1, WP_013279492.1, WP_013280589.1, WP_013281198.1, WP_081441798.1, WP_013280455.1